Fatty acid metabolism - Fictibacillus arsenicus
KEGG pathway far01212
Organism: Fictibacillus arsenicus (Prokaryotes > Bacteria > Bacilli > Fictibacillus)
The steps and any description are KEGG's general ones. This genome's genes are matched to them by orthology.
Class: Pathway map

Fatty acid biosynthesis, elongation (module M00083, complete in this genome)
(1) Acetyl-[acyl-carrier protein] + Malonyl-[acyl-carrier protein] => Acetoacetyl-[acp]. Acetyl-[acyl-carrier protein] + Malonyl-[acyl-carrier protein] <=> Acetoacetyl-[acp] + CO2 + Acyl-carrier protein (R04355, EC 2.3.1.179). Catalysed by 3-oxoacyl-[acyl-carrier-protein] synthase II: ABE41_008485, ABE41_017205.
(2) Acetoacetyl-[acp] => (3R)-3-Hydroxybutanoyl-[acyl-carrier protein]. (3R)-3-Hydroxybutanoyl-[acyl-carrier protein] + NADP+ <=> Acetoacetyl-[acp] + NADPH + H+ (R04533, EC 1.1.1.100). Catalysed by 3-oxoacyl-[acyl-carrier protein] reductase: ABE41_002480, ABE41_008250, ABE41_009540, fabG (ABE41_010050), ABE41_018210.
(3) (3R)-3-Hydroxybutanoyl-[acyl-carrier protein] => But-2-enoyl-[acyl-carrier protein]. (3R)-3-Hydroxybutanoyl-[acyl-carrier protein] <=> But-2-enoyl-[acyl-carrier protein] + H2O (R04428, EC 4.2.1.59). Catalysed by 3-hydroxyacyl-[acyl-carrier-protein] dehydratase: ABE41_018905.
(4) But-2-enoyl-[acyl-carrier protein] => Butyryl-[acp]. Butyryl-[acp] + NAD+ <=> But-2-enoyl-[acyl-carrier protein] + NADH + H+ (R04429, EC 1.3.1.9). Catalysed by enoyl-[acyl-carrier protein] reductase I: ABE41_008635; enoyl-[acyl-carrier protein] reductase II: ABE41_003885. Alternatively: Butyryl-[acp] + NADP+ <=> But-2-enoyl-[acyl-carrier protein] + NADPH + H+ (R04430, EC 1.3.1.10). Catalysed by enoyl-[acyl-carrier protein] reductase I: ABE41_008635.
(5) Butyryl-[acp] + Malonyl-[acyl-carrier protein] => 3-Oxohexanoyl-[acp]. Butyryl-[acp] + Malonyl-[acyl-carrier protein] <=> 3-Oxohexanoyl-[acp] + CO2 + Acyl-carrier protein (R04952, EC 2.3.1.179). Catalysed by 3-oxoacyl-[acyl-carrier-protein] synthase II: ABE41_008485, ABE41_017205.
(6) 3-Oxohexanoyl-[acp] => (3R)-3-Hydroxyhexanoyl-[acyl-carrier protein]. (3R)-3-Hydroxyhexanoyl-[acyl-carrier protein] + NADP+ <=> 3-Oxohexanoyl-[acp] + NADPH + H+ (R04953, EC 1.1.1.100). Catalysed by 3-oxoacyl-[acyl-carrier protein] reductase: ABE41_002480, ABE41_008250, ABE41_009540, fabG, ABE41_018210.
(7) (3R)-3-Hydroxyhexanoyl-[acyl-carrier protein] => trans-Hex-2-enoyl-[acp]. (3R)-3-Hydroxyhexanoyl-[acyl-carrier protein] <=> trans-Hex-2-enoyl-[acp] + H2O (R04954, EC 4.2.1.59). Catalysed by 3-hydroxyacyl-[acyl-carrier-protein] dehydratase: ABE41_018905.
(8) trans-Hex-2-enoyl-[acp] => Hexanoyl-[acp]. Hexanoyl-[acp] + NAD+ <=> trans-Hex-2-enoyl-[acp] + NADH + H+ (R04955, EC 1.3.1.9). Catalysed by enoyl-[acyl-carrier protein] reductase I: ABE41_008635; enoyl-[acyl-carrier protein] reductase II: ABE41_003885. Alternatively: Hexanoyl-[acp] + NADP+ <=> trans-Hex-2-enoyl-[acp] + NADPH + H+ (R04956, EC 1.3.1.10). Catalysed by enoyl-[acyl-carrier protein] reductase I: ABE41_008635.
(9) Hexanoyl-[acp] + Malonyl-[acyl-carrier protein] => 3-Oxooctanoyl-[acp]. Hexanoyl-[acp] + Malonyl-[acyl-carrier protein] <=> 3-Oxooctanoyl-[acp] + CO2 + Acyl-carrier protein (R04957, EC 2.3.1.179). Catalysed by 3-oxoacyl-[acyl-carrier-protein] synthase II: ABE41_008485, ABE41_017205.
(10) 3-Oxooctanoyl-[acp] => (3R)-3-Hydroxyoctanoyl-[acyl-carrier protein]. (3R)-3-Hydroxyoctanoyl-[acyl-carrier protein] + NADP+ <=> 3-Oxooctanoyl-[acp] + NADPH + H+ (R04536, EC 1.1.1.100). Catalysed by 3-oxoacyl-[acyl-carrier protein] reductase: ABE41_002480, ABE41_008250, ABE41_009540, fabG, ABE41_018210.
(11) (3R)-3-Hydroxyoctanoyl-[acyl-carrier protein] => trans-Oct-2-enoyl-[acp]. (3R)-3-Hydroxyoctanoyl-[acyl-carrier protein] <=> trans-Oct-2-enoyl-[acp] + H2O (R04537, EC 4.2.1.59). Catalysed by 3-hydroxyacyl-[acyl-carrier-protein] dehydratase: ABE41_018905.
(12) trans-Oct-2-enoyl-[acp] => Octanoyl-[acp]. Octanoyl-[acp] + NAD+ <=> trans-Oct-2-enoyl-[acp] + NADH + H+ (R04958, EC 1.3.1.9). Catalysed by enoyl-[acyl-carrier protein] reductase I: ABE41_008635; enoyl-[acyl-carrier protein] reductase II: ABE41_003885. Alternatively: Octanoyl-[acp] + NADP+ <=> trans-Oct-2-enoyl-[acp] + NADPH + H+ (R04959, EC 1.3.1.10). Catalysed by enoyl-[acyl-carrier protein] reductase I: ABE41_008635.
(13) Octanoyl-[acp] + Malonyl-[acyl-carrier protein] => 3-Oxodecanoyl-[acp]. Octanoyl-[acp] + Malonyl-[acyl-carrier protein] <=> 3-Oxodecanoyl-[acp] + CO2 + Acyl-carrier protein (R04960, EC 2.3.1.179). Catalysed by 3-oxoacyl-[acyl-carrier-protein] synthase II: ABE41_008485, ABE41_017205.
(14) 3-Oxodecanoyl-[acp] => (3R)-3-Hydroxydecanoyl-[acyl-carrier protein]. (3R)-3-Hydroxydecanoyl-[acyl-carrier protein] + NADP+ <=> 3-Oxodecanoyl-[acp] + NADPH (R04534, EC 1.1.1.100). Catalysed by 3-oxoacyl-[acyl-carrier protein] reductase: ABE41_002480, ABE41_008250, ABE41_009540, fabG, ABE41_018210.
(15) (3R)-3-Hydroxydecanoyl-[acyl-carrier protein] => trans-Dec-2-enoyl-[acp]. (3R)-3-Hydroxydecanoyl-[acyl-carrier protein] <=> trans-Dec-2-enoyl-[acp] + H2O (R04535, EC 4.2.1.59). Catalysed by 3-hydroxyacyl-[acyl-carrier-protein] dehydratase: ABE41_018905.
(16) trans-Dec-2-enoyl-[acp] => Decanoyl-[acp]. Decanoyl-[acp] + NAD+ <=> trans-Dec-2-enoyl-[acp] + NADH + H+ (R04961, EC 1.3.1.9). Catalysed by enoyl-[acyl-carrier protein] reductase I: ABE41_008635; enoyl-[acyl-carrier protein] reductase II: ABE41_003885. Alternatively: Decanoyl-[acp] + NADP+ <=> trans-Dec-2-enoyl-[acp] + NADPH + H+ (R04962, EC 1.3.1.10). Catalysed by enoyl-[acyl-carrier protein] reductase I: ABE41_008635.
(17) Decanoyl-[acp] + Malonyl-[acyl-carrier protein] => 3-Oxododecanoyl-[acp]. Decanoyl-[acp] + Malonyl-[acyl-carrier protein] <=> 3-Oxododecanoyl-[acp] + CO2 + Acyl-carrier protein (R04963, EC 2.3.1.179). Catalysed by 3-oxoacyl-[acyl-carrier-protein] synthase II: ABE41_008485, ABE41_017205.
(18) 3-Oxododecanoyl-[acp] => (3R)-3-Hydroxydodecanoyl-[acyl-carrier protein]. (3R)-3-Hydroxydodecanoyl-[acyl-carrier protein] + NADP+ <=> 3-Oxododecanoyl-[acp] + NADPH + H+ (R04964, EC 1.1.1.100). Catalysed by 3-oxoacyl-[acyl-carrier protein] reductase: ABE41_002480, ABE41_008250, ABE41_009540, fabG, ABE41_018210.
(19) (3R)-3-Hydroxydodecanoyl-[acyl-carrier protein] => trans-Dodec-2-enoyl-[acp]. (3R)-3-Hydroxydodecanoyl-[acyl-carrier protein] <=> trans-Dodec-2-enoyl-[acp] + H2O (R04965, EC 4.2.1.59). Catalysed by 3-hydroxyacyl-[acyl-carrier-protein] dehydratase: ABE41_018905.
(20) trans-Dodec-2-enoyl-[acp] => Dodecanoyl-[acyl-carrier protein]. Dodecanoyl-[acyl-carrier protein] + NAD+ <=> trans-Dodec-2-enoyl-[acp] + NADH + H+ (R04724, EC 1.3.1.9). Catalysed by enoyl-[acyl-carrier protein] reductase I: ABE41_008635; enoyl-[acyl-carrier protein] reductase II: ABE41_003885. Alternatively: Dodecanoyl-[acyl-carrier protein] + NADP+ <=> trans-Dodec-2-enoyl-[acp] + NADPH + H+ (R04725, EC 1.3.1.10). Catalysed by enoyl-[acyl-carrier protein] reductase I: ABE41_008635.
(21) Dodecanoyl-[acyl-carrier protein] + Malonyl-[acyl-carrier protein] => 3-Oxotetradecanoyl-[acp]. Dodecanoyl-[acyl-carrier protein] + Malonyl-[acyl-carrier protein] <=> 3-Oxotetradecanoyl-[acp] + CO2 + Acyl-carrier protein (R04726, EC 2.3.1.179). Catalysed by 3-oxoacyl-[acyl-carrier-protein] synthase II: ABE41_008485, ABE41_017205.
(22) 3-Oxotetradecanoyl-[acp] => (3R)-3-Hydroxytetradecanoyl-[acyl-carrier protein]. (3R)-3-Hydroxytetradecanoyl-[acyl-carrier protein] + NADP+ <=> 3-Oxotetradecanoyl-[acp] + NADPH + H+ (R04566, EC 1.1.1.100). Catalysed by 3-oxoacyl-[acyl-carrier protein] reductase: ABE41_002480, ABE41_008250, ABE41_009540, fabG, ABE41_018210.
(23) (3R)-3-Hydroxytetradecanoyl-[acyl-carrier protein] => trans-Tetradec-2-enoyl-[acp]. (3R)-3-Hydroxytetradecanoyl-[acyl-carrier protein] <=> trans-Tetradec-2-enoyl-[acp] + H2O (R04568, EC 4.2.1.59). Catalysed by 3-hydroxyacyl-[acyl-carrier-protein] dehydratase: ABE41_018905.
(24) trans-Tetradec-2-enoyl-[acp] => Tetradecanoyl-[acp]. Tetradecanoyl-[acp] + NAD+ <=> trans-Tetradec-2-enoyl-[acp] + NADH + H+ (R04966, EC 1.3.1.9). Catalysed by enoyl-[acyl-carrier protein] reductase I: ABE41_008635; enoyl-[acyl-carrier protein] reductase II: ABE41_003885. Alternatively: Tetradecanoyl-[acp] + NADP+ <=> trans-Tetradec-2-enoyl-[acp] + NADPH + H+ (R04967, EC 1.3.1.10). Catalysed by enoyl-[acyl-carrier protein] reductase I: ABE41_008635.
(25) Tetradecanoyl-[acp] + Malonyl-[acyl-carrier protein] => 3-Oxohexadecanoyl-[acp]. Tetradecanoyl-[acp] + Malonyl-[acyl-carrier protein] <=> 3-Oxohexadecanoyl-[acp] + CO2 + Acyl-carrier protein (R04968, EC 2.3.1.179). Catalysed by 3-oxoacyl-[acyl-carrier-protein] synthase II: ABE41_008485, ABE41_017205.
(26) 3-Oxohexadecanoyl-[acp] => (3R)-3-Hydroxypalmitoyl-[acyl-carrier protein]. (3R)-3-Hydroxypalmitoyl-[acyl-carrier protein] + NADP+ <=> 3-Oxohexadecanoyl-[acp] + NADPH + H+ (R04543, EC 1.1.1.100). Catalysed by 3-oxoacyl-[acyl-carrier protein] reductase: ABE41_002480, ABE41_008250, ABE41_009540, fabG, ABE41_018210.
(27) (3R)-3-Hydroxypalmitoyl-[acyl-carrier protein] => trans-Hexadec-2-enoyl-[acp]. (3R)-3-Hydroxypalmitoyl-[acyl-carrier protein] <=> trans-Hexadec-2-enoyl-[acp] + H2O (R04544, EC 4.2.1.59). Catalysed by 3-hydroxyacyl-[acyl-carrier-protein] dehydratase: ABE41_018905.
(28) trans-Hexadec-2-enoyl-[acp] => Hexadecanoyl-[acp]. Hexadecanoyl-[acp] + NAD+ <=> trans-Hexadec-2-enoyl-[acp] + NADH + H+ (R04969, EC 1.3.1.9). Catalysed by enoyl-[acyl-carrier protein] reductase I: ABE41_008635; enoyl-[acyl-carrier protein] reductase II: ABE41_003885. Alternatively: Hexadecanoyl-[acp] + NADP+ <=> trans-Hexadec-2-enoyl-[acp] + NADPH + H+ (R04970, EC 1.3.1.10). Catalysed by enoyl-[acyl-carrier protein] reductase I: ABE41_008635.

beta-Oxidation (module M00087, complete in this genome)
(1) Palmitoyl-CoA => trans-Hexadec-2-enoyl-CoA. Palmitoyl-CoA + FAD <=> trans-Hexadec-2-enoyl-CoA + FADH2 (R01279, EC 1.3.8.7). Catalysed by acyl-CoA dehydrogenase: ABE41_020130.
(2) trans-Hexadec-2-enoyl-CoA <=> (S)-3-Hydroxyhexadecanoyl-CoA. (S)-3-Hydroxyhexadecanoyl-CoA <=> trans-Hexadec-2-enoyl-CoA + H2O (R04738, EC 4.2.1.17). Catalysed by enoyl-CoA hydratase: ABE41_003845; enoyl-CoA hydratase: ABE41_014090.
(3) (S)-3-Hydroxyhexadecanoyl-CoA <=> 3-Oxopalmitoyl-CoA. (S)-3-Hydroxyhexadecanoyl-CoA + NAD+ <=> 3-Oxopalmitoyl-CoA + NADH + H+ (R04737, EC 1.1.1.35). Catalysed by 3-hydroxyacyl-CoA dehydrogenase: ABE41_015805.
(4) 3-Oxopalmitoyl-CoA <=> Tetradecanoyl-CoA + Acetyl-CoA. Tetradecanoyl-CoA + Acetyl-CoA <=> CoA + 3-Oxopalmitoyl-CoA (R03991, EC 2.3.1.16). Catalysed by acetyl-CoA acyltransferase: ABE41_015800, ABE41_020125.
(5) Tetradecanoyl-CoA => trans-Tetradec-2-enoyl-CoA. Tetradecanoyl-CoA + FAD <=> trans-Tetradec-2-enoyl-CoA + FADH2 (R03990, EC 1.3.8.7). Catalysed by acyl-CoA dehydrogenase: ABE41_020130.
(6) trans-Tetradec-2-enoyl-CoA <=> (S)-3-Hydroxytetradecanoyl-CoA. (S)-3-Hydroxytetradecanoyl-CoA <=> trans-Tetradec-2-enoyl-CoA + H2O (R04740, EC 4.2.1.17). Catalysed by enoyl-CoA hydratase: ABE41_003845; enoyl-CoA hydratase: ABE41_014090.
(7) (S)-3-Hydroxytetradecanoyl-CoA <=> 3-Oxotetradecanoyl-CoA. (S)-3-Hydroxytetradecanoyl-CoA + NAD+ <=> 3-Oxotetradecanoyl-CoA + NADH (R04739, EC 1.1.1.35). Catalysed by 3-hydroxyacyl-CoA dehydrogenase: ABE41_015805.
(8) 3-Oxotetradecanoyl-CoA <=> Lauroyl-CoA + Acetyl-CoA. Lauroyl-CoA + Acetyl-CoA <=> CoA + 3-Oxotetradecanoyl-CoA (R03858, EC 2.3.1.16). Catalysed by acetyl-CoA acyltransferase: ABE41_015800, ABE41_020125.
(9) Lauroyl-CoA => 2-trans-Dodecenoyl-CoA. Lauroyl-CoA + FAD <=> 2-trans-Dodecenoyl-CoA + FADH2 (R03857, EC 1.3.8.7). Catalysed by acyl-CoA dehydrogenase: ABE41_020130.
(10) 2-trans-Dodecenoyl-CoA <=> (S)-3-Hydroxydodecanoyl-CoA. (S)-3-Hydroxydodecanoyl-CoA <=> 2-trans-Dodecenoyl-CoA + H2O (R04170, EC 4.2.1.17). Catalysed by enoyl-CoA hydratase: ABE41_003845; enoyl-CoA hydratase: ABE41_014090.
(11) (S)-3-Hydroxydodecanoyl-CoA <=> 3-Oxododecanoyl-CoA. (S)-3-Hydroxydodecanoyl-CoA + NAD+ <=> 3-Oxododecanoyl-CoA + NADH + H+ (R04741, EC 1.1.1.35). Catalysed by 3-hydroxyacyl-CoA dehydrogenase: ABE41_015805.
(12) 3-Oxododecanoyl-CoA <=> Decanoyl-CoA + Acetyl-CoA. Decanoyl-CoA + Acetyl-CoA <=> CoA + 3-Oxododecanoyl-CoA (R04742, EC 2.3.1.16). Catalysed by acetyl-CoA acyltransferase: ABE41_015800, ABE41_020125.
(13) Decanoyl-CoA => trans-Dec-2-enoyl-CoA. Decanoyl-CoA + FAD <=> trans-Dec-2-enoyl-CoA + FADH2 (R04754, EC 1.3.8.7). Catalysed by acyl-CoA dehydrogenase: ABE41_020130.
(14) trans-Dec-2-enoyl-CoA <=> (S)-Hydroxydecanoyl-CoA. (S)-Hydroxydecanoyl-CoA <=> trans-Dec-2-enoyl-CoA + H2O (R04744, EC 4.2.1.17). Catalysed by enoyl-CoA hydratase: ABE41_003845; enoyl-CoA hydratase: ABE41_014090.
(15) (S)-Hydroxydecanoyl-CoA <=> 3-Oxodecanoyl-CoA. (S)-Hydroxydecanoyl-CoA + NAD+ <=> 3-Oxodecanoyl-CoA + NADH + H+ (R04743, EC 1.1.1.35). Catalysed by 3-hydroxyacyl-CoA dehydrogenase: ABE41_015805.
(16) 3-Oxodecanoyl-CoA <=> Octanoyl-CoA + Acetyl-CoA. Octanoyl-CoA + Acetyl-CoA <=> CoA + 3-Oxodecanoyl-CoA (R03778, EC 2.3.1.16). Catalysed by acetyl-CoA acyltransferase: ABE41_015800, ABE41_020125.
(17) Octanoyl-CoA => trans-Oct-2-enoyl-CoA. Octanoyl-CoA + FAD <=> trans-Oct-2-enoyl-CoA + FADH2 (R03777, EC 1.3.8.7). Catalysed by acyl-CoA dehydrogenase: ABE41_020130.
(18) trans-Oct-2-enoyl-CoA <=> (S)-3-Hydroxyoctanoyl-CoA. (S)-3-Hydroxyoctanoyl-CoA <=> trans-Oct-2-enoyl-CoA + H2O (R04746, EC 4.2.1.17). Catalysed by enoyl-CoA hydratase: ABE41_003845; enoyl-CoA hydratase: ABE41_014090.
(19) (S)-3-Hydroxyoctanoyl-CoA <=> 3-Oxooctanoyl-CoA. (S)-3-Hydroxyoctanoyl-CoA + NAD+ <=> 3-Oxooctanoyl-CoA + NADH + H+ (R04745, EC 1.1.1.35). Catalysed by 3-hydroxyacyl-CoA dehydrogenase: ABE41_015805.
(20) 3-Oxooctanoyl-CoA <=> Hexanoyl-CoA + Acetyl-CoA. Hexanoyl-CoA + Acetyl-CoA <=> CoA + 3-Oxooctanoyl-CoA (R04747, EC 2.3.1.16). Catalysed by acetyl-CoA acyltransferase: ABE41_015800, ABE41_020125.
(21) Hexanoyl-CoA => trans-Hex-2-enoyl-CoA. Hexanoyl-CoA + FAD <=> trans-Hex-2-enoyl-CoA + FADH2 (R04751, EC 1.3.8.1, 1.3.8.7). Catalysed by butyryl-CoA dehydrogenase: ABE41_019420; acyl-CoA dehydrogenase: ABE41_020130.
(22) trans-Hex-2-enoyl-CoA <=> (S)-Hydroxyhexanoyl-CoA. (S)-Hydroxyhexanoyl-CoA <=> trans-Hex-2-enoyl-CoA + H2O (R04749, EC 4.2.1.17). Catalysed by enoyl-CoA hydratase: ABE41_003845.
(23) (S)-Hydroxyhexanoyl-CoA <=> 3-Oxohexanoyl-CoA. (S)-Hydroxyhexanoyl-CoA + NAD+ <=> 3-Oxohexanoyl-CoA + NADH + H+ (R04748, EC 1.1.1.35). Catalysed by 3-hydroxyacyl-CoA dehydrogenase: ABE41_015805.
(24) 3-Oxohexanoyl-CoA <=> Butanoyl-CoA + Acetyl-CoA. Acetyl-CoA + Butanoyl-CoA <=> CoA + 3-Oxohexanoyl-CoA (R01177, EC 2.3.1.16, 2.3.1.9). Catalysed by acetyl-CoA C-acetyltransferase: ABE41_012265, ABE41_018215, ABE41_018520, ABE41_019435; acetyl-CoA acyltransferase: ABE41_015800, ABE41_020125.
(25) Butanoyl-CoA <=> Crotonoyl-CoA. Butanoyl-CoA + FAD <=> FADH2 + Crotonoyl-CoA (R01175, EC 1.3.8.1, 1.3.8.7). Catalysed by butyryl-CoA dehydrogenase: ABE41_019420; acyl-CoA dehydrogenase: ABE41_020130.
(26) Crotonoyl-CoA <=> (S)-3-Hydroxybutanoyl-CoA. (S)-3-Hydroxybutanoyl-CoA <=> Crotonoyl-CoA + H2O (R03026, EC 4.2.1.17). Catalysed by enoyl-CoA hydratase: ABE41_003845; enoyl-CoA hydratase: ABE41_014090.
(27) (S)-3-Hydroxybutanoyl-CoA <=> Acetoacetyl-CoA. (S)-3-Hydroxybutanoyl-CoA + NAD+ <=> Acetoacetyl-CoA + NADH + H+ (R01975, EC 1.1.1.35). Catalysed by 3-hydroxyacyl-CoA dehydrogenase: ABE41_015805.
(28) Acetoacetyl-CoA <=> Acetyl-CoA. 2 Acetyl-CoA <=> CoA + Acetoacetyl-CoA (R00238, EC 2.3.1.16, 2.3.1.9). Catalysed by acetyl-CoA C-acetyltransferase: ABE41_012265, ABE41_018215, ABE41_018520, ABE41_019435; acetyl-CoA acyltransferase: ABE41_015800, ABE41_020125.

Fatty acid biosynthesis, initiation (module M00082, complete in this genome)
(1) Acetyl-CoA => Malonyl-CoA. ATP + Acetyl-CoA + HCO3- <=> ADP + Orthophosphate + Malonyl-CoA (R00742, EC 6.4.1.2). Catalysed by acetyl-CoA carboxylase, biotin carboxylase subunit: ABE41_009160, ABE41_012565; acetyl-CoA carboxylase carboxyl transferase subunit alpha: ABE41_014335; acetyl-CoA carboxylase carboxyl transferase subunit beta: ABE41_014340; acetyl-CoA carboxylase biotin carboxyl carrier protein: ABE41_009165, ABE41_012570.
(2) Malonyl-CoA => Malonyl-[acyl-carrier protein]. Malonyl-CoA + Acyl-carrier protein <=> CoA + Malonyl-[acyl-carrier protein] (R01626, EC 2.3.1.39). Catalysed by [acyl-carrier-protein] S-malonyltransferase: ABE41_009535.
(3) From the substrate of step 1: Acetyl-CoA => Acetyl-[acyl-carrier protein]. Reaction R01624. No gene is listed for this step.
(4) Acetyl-[acyl-carrier protein] + Malonyl-[acyl-carrier protein] => Acetoacetyl-[acp]. Reaction R04355 (ABE41_008485, ABE41_017205), as in step 1 of module M00083.
Alternative to steps 3-4: Acetyl-CoA + Malonyl-[acyl-carrier protein] => Acetoacetyl-[acp]. Acetyl-CoA + Malonyl-[acyl-carrier protein] <=> Acetoacetyl-[acp] + CoA + CO2 (R10707, EC 2.3.1.180). Catalysed by 3-oxoacyl-[acyl-carrier-protein] synthase III: ABE41_008480.

Further reactions
Hexadecanoic acid => Palmitoyl-CoA. ATP + Hexadecanoic acid + CoA <=> AMP + Palmitoyl-CoA + Diphosphate (R01280, EC 6.2.1.3). Catalysed by long-chain-fatty-acid---CoA ligase: ABE41_014100.
Hexadecanoyl-[acp] => 3-Oxostearoyl-[acp]. Hexadecanoyl-[acp] + Malonyl-[acyl-carrier protein] <=> 3-Oxostearoyl-[acp] + Acyl-carrier protein + CO2 (R07762, EC 2.3.1.179). Catalysed by 3-oxoacyl-[acyl-carrier-protein] synthase II: ABE41_008485, ABE41_017205.
3-Oxostearoyl-[acp] => (3R)-3-Hydroxyoctadecanoyl-[acyl-carrier protein]. 3-Oxostearoyl-[acp] + NADPH + H+ <=> (3R)-3-Hydroxyoctadecanoyl-[acyl-carrier protein] + NADP+ (R07763, EC 1.1.1.100). Catalysed by 3-oxoacyl-[acyl-carrier protein] reductase: ABE41_002480, ABE41_008250, ABE41_009540, fabG, ABE41_018210.
(3R)-3-Hydroxyoctadecanoyl-[acyl-carrier protein] => (2E)-Octadecenoyl-[acp]. (3R)-3-Hydroxyoctadecanoyl-[acyl-carrier protein] <=> (2E)-Octadecenoyl-[acp] + H2O (R07764, EC 2.3.1.-, 4.2.1.-). Catalysed by 3-hydroxyacyl-[acyl-carrier-protein] dehydratase: ABE41_018905.
(2E)-Octadecenoyl-[acp] => Octadecanoyl-[acyl-carrier protein]. (2E)-Octadecenoyl-[acp] + NADH + H+ <=> Octadecanoyl-[acyl-carrier protein] + NAD+ (R07765, EC 1.3.1.9). Catalysed by enoyl-[acyl-carrier protein] reductase I: ABE41_008635; enoyl-[acyl-carrier protein] reductase II: ABE41_003885.

Modules complete in this genome
beta-Oxidation, acyl-CoA synthesis (M00086)
Fatty acid biosynthesis, initiation (M00082)
Fatty acid biosynthesis, elongation (M00083)
beta-Oxidation (M00087)
